Nitrotoluene degradation in Azoarcus sp. (strain BH72)
Subsystem of Path2Models BMID000000140289, a genome-scale metabolic model of Azoarcus sp. (strain BH72). It holds 4 reactions and 3 genes.
The model assigns no subsystems; reactions are grouped by the KEGG pathway of their KEGG reaction, so a group may be only a fragment of its pathway. Arrows are two-way because the pipeline did not curate directions.

1. R08034 (MNXR17778_i), EC 1.12.7.2, 1.12.99.6, 1.2.7.1, 1.2.7.4, 1.2.99.2, 2.1.1.245
   2,4-Diamino-6-nitrotoluene <=> 2,4-Diamino-6-hydroxylaminotoluene  (intracellular)
   Genes: azo3786 or azo3787
   KEGG R08034

2. R08042 (MNXR17785_i), EC 1.-.-.-
   H2O + 2-hydroxylamino-4,6-dinitrotoluene + 2 NAD(+) <=> 2 H(+) + 2 NADH(2-) + 2,4,6-trinitrotoluene  (intracellular)
   Genes: azo2668
   KEGG R08042

3. R08017 (MNXR17762_i), EC 1.-.-.-
   2 H(+) + 2 NADH(2-) + 2,4,6-trinitrotoluene <=> 4-hydroxylamino-2,6-dinitrotoluene + H2O + 2 NAD(+)  (intracellular)
   Genes: azo2668
   KEGG R08017

4. R08014 (MNXR8970_i), EC 1.-.-.-, 1.7.1.-
   2 H(+) + 2,4,6-trinitrotoluene + 2 NADPH <=> 4-hydroxylamino-2,6-dinitrotoluene + H2O + 2 NADP(+)  (intracellular)
   Genes: azo2668
   KEGG R08014

Genes: azo3786, azo3787, azo2668